A KEGG organism pathway
Organism: Ruegeria sp. AD91A (Prokaryotes > Bacteria > Alphaproteobacteria > Ruegeria)
Projected from a reference pathway through KEGG orthologs, so not all of it need apply to this organism.

[Reactions]
3-Hydroxy-3-(4-methylpent-3-en-1-yl)glutaryl-CoA => 7-Methyl-3-oxo-6-octenoyl-CoA. 3-Hydroxy-3-(4-methylpent-3-en-1-yl)glutaryl-CoA <=> 7-Methyl-3-oxo-6-octenoyl-CoA + Acetate (R08090, EC 4.1.3.4). Catalysed by hydroxymethylglutaryl-CoA lyase: D1823_02070.
(2E)-5-Methylhexa-2,4-dienoyl-CoA => 3-Hydroxy-5-methylhex-4-enoyl-CoA. (2E)-5-Methylhexa-2,4-dienoyl-CoA + H2O <=> 3-Hydroxy-5-methylhex-4-enoyl-CoA (R08093, EC 4.2.1.17). Catalysed by 3-hydroxyacyl-CoA dehydrogenase / enoyl-CoA hydratase / 3-hydroxybutyryl-CoA epimerase: D1823_08725.
3-Hydroxy-5-methylhex-4-enoyl-CoA => 5-Methyl-3-oxo-4-hexenoyl-CoA. 3-Hydroxy-5-methylhex-4-enoyl-CoA + NAD+ <=> 5-Methyl-3-oxo-4-hexenoyl-CoA + NADH + H+ (R08094, EC 1.1.1.35). Catalysed by 3-hydroxyacyl-CoA dehydrogenase / enoyl-CoA hydratase / 3-hydroxybutyryl-CoA epimerase: D1823_08725.
cis-2-Methyl-5-isopropylhexa-2,5-dienoyl-CoA => 3-Hydroxy-2,6-dimethyl-5-methylene-heptanoyl-CoA. cis-2-Methyl-5-isopropylhexa-2,5-dienoyl-CoA + H2O <=> 3-Hydroxy-2,6-dimethyl-5-methylene-heptanoyl-CoA (R06411, EC 4.2.1.17). Catalysed by 3-hydroxyacyl-CoA dehydrogenase / enoyl-CoA hydratase / 3-hydroxybutyryl-CoA epimerase: D1823_08725.
trans-2-Methyl-5-isopropylhexa-2,5-dienoyl-CoA => 3-Hydroxy-2,6-dimethyl-5-methylene-heptanoyl-CoA. trans-2-Methyl-5-isopropylhexa-2,5-dienoyl-CoA + H2O <=> 3-Hydroxy-2,6-dimethyl-5-methylene-heptanoyl-CoA (R06412, EC 4.2.1.17). Catalysed by 3-hydroxyacyl-CoA dehydrogenase / enoyl-CoA hydratase / 3-hydroxybutyryl-CoA epimerase: D1823_08725.

The pathway described above: Pinene, camphor and geraniol degradation - Ruegeria sp. AD91A
KEGG pathway rua00907
Class: Metabolism > Metabolism of terpenoids and polyketides
